One carbon pool by folate in Arabidopsis thaliana
Subsystem of AraGEM2010_copy (LucianaMartins26/DielModels), a genome-scale metabolic model of Arabidopsis thaliana. It holds 22 reactions and 9 genes.
The model file names no subsystems; reactions are grouped by the subsystem or pathway that their identifiers have in BiGG, VMH, KEGG or MetaCyc, so a group may be only a fragment of its pathway.

- 5,10-Methylenetetrahydrofolate + NADP+ <=> 5,10-Methenyltetrahydrofolate + H+_c + NADPH in the c_Day. tetrahydrofolate dehydrogenase/cyclohydrolase, putative, encoded by AT3G12290.
- 5,10-Methenyltetrahydrofolate + H2O_c <=> 10-Formyltetrahydrofolate + H+_c in the c_Day. formate--tetrahydrofolate ligase / 10-formyltetrahydrofolate synthetase (THFS), encoded by THFS or AT3G12290.
- ATP_c + Formate + Tetrahydrofolate <=> 10-Formyltetrahydrofolate + ADP_c + Orthophosphate_c in the c_Day. formate--tetrahydrofolate ligase / 10-formyltetrahydrofolate synthetase (THFS), encoded by THFS or AT3G12290.
- 10-Formyltetrahydrofolate + L-Methionyl-tRNA(Met)_c => N-Formylmethionyl-tRNA + Tetrahydrofolate in the c_Day. formyltransferase, putative, encoded by pde194.
- 5'-Phosphoribosylglycinamide + 5,10-Methenyltetrahydrofolate + H2O_c <=> 5'-Phosphoribosyl-N-formylglycinamide + Tetrahydrofolate in the c_Day. phosphoribosylglycinamide formyltransferase, encoded by AT1G31220.
- Dihydrofolate + H+_c + NADH => NAD+ + Tetrahydrofolate in the c_Day. bifunctional dihydrofolate reductase-thymidylate synthase 1 / DHFR-TS (THY-1), encoded by THY-1.
- 5,10-Methylenetetrahydrofolate + H+_c + NADPH => 5-Methyltetrahydrofolate + NADP+ in the c_Day. methylenetetrahydrofolate reductase 2 (MTHFR2), encoded by MTHFR2 or MTHFR1.
- Dihydrofolate + NAD+ <=> Folate_c + H+_c + NADH in the c_Day. bifunctional dihydrofolate reductase-thymidylate synthase 1 / DHFR-TS (THY-1), encoded by THY-1.
- Folate_c + NADH => NAD+ + Tetrahydrofolate in the c_Day. bifunctional dihydrofolate reductase-thymidylate synthase 1 / DHFR-TS (THY-1), encoded by THY-1.
- 5,10-Methenyltetrahydrofolate + H2O_c => 5-Formyltetrahydrofolate in the c_Day. aminomethyltransferase, putative, encoded by AT1G11860.
- 5-Formyltetrahydrofolate + ATP_c => 5,10-Methenyltetrahydrofolate + ADP_c + Orthophosphate_c in the c_Day. 5-formyltetrahydrofolate cyclo-ligase (5,10-methenyltetrahydrofolate synthetase) (5-FCL), encoded by COG0212.
- 5,10-Methylenetetrahydrofolate + NADP+ <=> 5,10-Methenyltetrahydrofolate + H+_c + NADPH in the c_Night. tetrahydrofolate dehydrogenase/cyclohydrolase, putative, encoded by AT3G12290.
- 5,10-Methenyltetrahydrofolate + H2O_c <=> 10-Formyltetrahydrofolate + H+_c in the c_Night. formate--tetrahydrofolate ligase / 10-formyltetrahydrofolate synthetase (THFS), encoded by THFS or AT3G12290.
- ATP_c + Formate + Tetrahydrofolate <=> 10-Formyltetrahydrofolate + ADP_c + Orthophosphate_c in the c_Night. formate--tetrahydrofolate ligase / 10-formyltetrahydrofolate synthetase (THFS), encoded by THFS or AT3G12290.
- 10-Formyltetrahydrofolate + L-Methionyl-tRNA(Met)_c => N-Formylmethionyl-tRNA + Tetrahydrofolate in the c_Night. formyltransferase, putative, encoded by pde194.
- 5'-Phosphoribosylglycinamide + 5,10-Methenyltetrahydrofolate + H2O_c <=> 5'-Phosphoribosyl-N-formylglycinamide + Tetrahydrofolate in the c_Night. phosphoribosylglycinamide formyltransferase, encoded by AT1G31220.
- Dihydrofolate + H+_c + NADH => NAD+ + Tetrahydrofolate in the c_Night. bifunctional dihydrofolate reductase-thymidylate synthase 1 / DHFR-TS (THY-1), encoded by THY-1.
- 5,10-Methylenetetrahydrofolate + H+_c + NADPH => 5-Methyltetrahydrofolate + NADP+ in the c_Night. methylenetetrahydrofolate reductase 2 (MTHFR2), encoded by MTHFR2 or MTHFR1.
- Dihydrofolate + NAD+ <=> Folate_c + H+_c + NADH in the c_Night. bifunctional dihydrofolate reductase-thymidylate synthase 1 / DHFR-TS (THY-1), encoded by THY-1.
- Folate_c + NADH => NAD+ + Tetrahydrofolate in the c_Night. bifunctional dihydrofolate reductase-thymidylate synthase 1 / DHFR-TS (THY-1), encoded by THY-1.
- 5,10-Methenyltetrahydrofolate + H2O_c => 5-Formyltetrahydrofolate in the c_Night. aminomethyltransferase, putative, encoded by AT1G11860.
- 5-Formyltetrahydrofolate + ATP_c => 5,10-Methenyltetrahydrofolate + ADP_c + Orthophosphate_c in the c_Night. 5-formyltetrahydrofolate cyclo-ligase (5,10-methenyltetrahydrofolate synthetase) (5-FCL), encoded by COG0212.

Genes: THY-1, THFS, AT3G12290, MTHFR2, MTHFR1, AT1G11860, COG0212, pde194, AT1G31220